KBase model GCF_000215105.1: Reactions with no subsystem (part 1 of 2)
Organism: Isoptericola variabilis 225
203 reactions and 187 genes.

1. FACOAL160(ISO) (rxn05250_c0), EC 6.2.1.3
   ATP + CoA + fa6 → PPi + AMP + fa6coa  (cytosol)
   Genes: ISOVA_RS05540 and ISOVA_RS02185 and ISOVA_RS09165

2. isohexadecanoyl-1-acylglycerol-3-phosphate O-acyltransferase (rxn10219_c0), EC 2.3.1.51
   fa6coa + 1-isohexadecanoyl-sn-glycerol 3-phosphate → CoA + H+ + 1,2-diisohexadecanoyl-sn-glycerol 3-phosphate  (cytosol)
   Genes: ISOVA_RS09150 and ISOVA_RS00360 and ISOVA_RS10595

3. isohexadecanoyl-phosphatidate cytidylyltransferase (rxn10225_c0), EC 2.7.7.41
   CTP + 1,2-diisohexadecanoyl-sn-glycerol 3-phosphate ⇌ PPi + H+ + CDP-1,2-diisohexadecanoylglycerol  (cytosol)
   Genes: ISOVA_RS06060

4. isohexadecanoyl-CDPdiacylglycerol:sn-glycerol-3-phosphate 3-phosphatidyltransferase (rxn10264_c0), EC 2.7.8.5
   Glycerol-3-phosphate + CDP-1,2-diisohexadecanoylglycerol ⇌ CMP + Diisohexadecanoylphosphatidylglycerophosphate  (cytosol)
   Genes: ISOVA_RS07980 and ISOVA_RS08365 and ISOVA_RS06240

5. 14-methyl-pentadecanoyl-ACP:[acyl-carrier-protein] transferase (rxn05456_c0), EC 2.3.1.0
   CoA + 2 H+ + 14-methyl-pentadecanoyl-ACP ⇌ fa6coa + ACP  (cytosol)
   Genes: ISOVA_RS09660

6. [Acyl-carrier-protein] acetyltransferase (rxn05457_c0)
   CoA + Myristoyl-ACP ⇌ Myristoyl-CoA + ACP  (cytosol)
   Genes: ISOVA_RS09660

7. myristoyl-1-acylglycerol-3-phosphate O-acyltransferase (rxn10212_c0), EC 2.3.1.51
   H+ + Myristoyl-CoA + 1-tetradecanoyl-sn-glycerol 3-phosphate → CoA + 1,2-ditetradecanoyl-sn-glycerol 3-phosphate  (cytosol)
   Genes: ISOVA_RS09150 and ISOVA_RS00360 and ISOVA_RS10595

8. stearyl-ACP:[acyl-carrier-protein] transferase (rxn05459_c0), EC 2.3.1.3
   CoA + H+ + Octodecanoyl-ACP ⇌ strcoa + ACP  (cytosol)
   Genes: ISOVA_RS09660

9. stearoyl-1-acylglycerol-3-phosphate O-acyltransferase (rxn10213_c0), EC 2.3.1.51
   H+ + strcoa + 1-octadecanoyl-sn-glycerol 3-phosphate → CoA + 1,2-dioctadecanoyl-sn-glycerol 3-phosphate  (cytosol)
   Genes: ISOVA_RS00360 and ISOVA_RS09150 and ISOVA_RS10595

10. 13-methyl-tetra-decanoyl-ACP:[acyl-carrier-protein] transferase (rxn05453_c0), EC 2.3.1.0
   CoA + 2 H+ + 13-methyl-tetra-decanoyl-ACP ⇌ fa3coa + ACP  (cytosol)
   Genes: ISOVA_RS09660

11. isopentadecanoyl-1-acylglycerol-3-phosphate O-acyltransferase (rxn10217_c0), EC 2.3.1.51
   fa3coa + 1-isopentadecanoyl-sn-glycerol 3-phosphate → CoA + H+ + 1,2-diisopentadecanoyl-sn-glycerol 3-phosphate  (cytosol)
   Genes: ISOVA_RS09150 and ISOVA_RS00360 and ISOVA_RS10595

12. isopentadecanoyl-phosphatidate cytidylyltransferase (rxn10223_c0), EC 2.7.7.41
   CTP + 1,2-diisopentadecanoyl-sn-glycerol 3-phosphate ⇌ PPi + H+ + CDP-1,2-diisopentadecanoylglycerol  (cytosol)
   Genes: ISOVA_RS06060

13. isopentadecanoyl-CDPdiacylglycerol:sn-glycerol-3-phosphate 3-phosphatidyltransferase (rxn10262_c0), EC 2.7.8.5
   Glycerol-3-phosphate + CDP-1,2-diisopentadecanoylglycerol ⇌ CMP + Diisopentadecanoylphosphatidylglycerophosphate  (cytosol)
   Genes: ISOVA_RS07980 and ISOVA_RS06240 and ISOVA_RS08365

14. 2-methylbutanoyl-CoA:[acyl-carrier-protein] transferase (rxn05358_c0), EC 2.3.1.0
   2-Methylbutyryl-CoA + ACP ⇌ CoA + H+ + 2-methylbutyryl-ACP  (cytosol)
   Genes: ISOVA_RS09660

15. 4-methyl-3-oxo-hexanoyl-ACP:malonyl-[acyl-carrier-protein] C-acyltransferase (decarboxylating) (rxn05359_c0), EC 2.3.1.0
   Malonyl-acyl-carrierprotein- + 2-methylbutyryl-ACP → CO2 + ACP + 4-methyl-3-oxo-hexanoyl-ACP  (cytosol)
   Genes: ISOVA_RS00430 and ISOVA_RS09675 and ISOVA_RS09665 and ISOVA_RS02530

16. 2-methylpropionyl-CoA:[acyl-carrier-protein] transferase (rxn05408_c0), EC 2.3.1.0
   Isobutyryl-CoA + ACP ⇌ CoA + H+ + isobutyryl-ACP  (cytosol)
   Genes: ISOVA_RS09660

17. 2-methylpropionyl-ACP:malonyl-[acyl-carrier-protein] C-acyltransferase (decarboxylating) (rxn05409_c0), EC 2.3.1.0
   Malonyl-acyl-carrierprotein- + isobutyryl-ACP → CO2 + ACP + 4-methyl-3-oxo-pentanoyl-ACP  (cytosol)
   Genes: ISOVA_RS00430 and ISOVA_RS09675 and ISOVA_RS09665 and ISOVA_RS02530

18. 14-methyl-hexa-decanoyl-ACP:[acyl-carrier-protein] transferase (rxn05452_c0), EC 2.3.1.0
   CoA + 2 H+ + 14-methyl-hexa-decanoyl-ACP ⇌ fa12coa + ACP  (cytosol)
   Genes: ISOVA_RS09660

19. anteisoheptadecanoyl-1-acylglycerol-3-phosphate O-acyltransferase (rxn10215_c0), EC 2.3.1.51
   fa12coa + 1-anteisoheptadecanoyl-sn-glycerol 3-phosphate → CoA + H+ + 1,2-dianteisoheptadecanoyl-sn-glycerol 3-phosphate  (cytosol)
   Genes: ISOVA_RS09150 and ISOVA_RS00360 and ISOVA_RS10595

20. anteisoheptadecanoyl-phosphatidate cytidylyltransferase (rxn10221_c0), EC 2.7.7.41
   CTP + 1,2-dianteisoheptadecanoyl-sn-glycerol 3-phosphate ⇌ PPi + H+ + CDP-1,2-dianteisoheptadecanoylglycerol  (cytosol)
   Genes: ISOVA_RS06060

21. anteisoheptadecanoyl-CDPdiacylglycerol:sn-glycerol-3-phosphate 3-phosphatidyltransferase (rxn10260_c0), EC 2.7.8.5
   Glycerol-3-phosphate + CDP-1,2-dianteisoheptadecanoylglycerol ⇌ CMP + Dianteisoheptadecanoylphosphatidylglycerophosphate  (cytosol)
   Genes: ISOVA_RS07980 and ISOVA_RS08365 and ISOVA_RS06240

22. anteisoheptadecanoyl-Phosphatidylglycerophosphate phosphohydrolase (rxn10266_c0), EC 3.1.3.27
   H2O + Dianteisoheptadecanoylphosphatidylglycerophosphate → Phosphate + H+ + Dianteisoheptadecanoylphosphatidylglycerol  (cytosol)

23. anteisoheptadecanoyl-cardiolipin synthase (rxn10338_c0)
   2 Dianteisoheptadecanoylphosphatidylglycerol ⇌ Glycerol + Anteisoheptadecanoylcardiolipin (B. subtilis)  (cytosol)
   Genes: ISOVA_RS07935

24. stearoyl-cardiolipin synthase (rxn10336_c0)
   2 Phosphatidylglycerol dioctadecanoyl ⇌ Glycerol + Stearoylcardiolipin (B. subtilis)  (cytosol)
   Genes: ISOVA_RS07935

25. isoheptadecanoyl-cardiolipin synthase (rxn10337_c0)
   2 Diisoheptadecanoylphosphatidylglycerol ⇌ Glycerol + Isoheptadecanoylcardiolipin (B. subtilis)  (cytosol)
   Genes: ISOVA_RS07935

26. myristoyl-cardiolipin synthase (rxn10335_c0)
   2 Phosphatidylglycerol ditetradecanoyl ⇌ Glycerol + Myristoylcardiolipin (B. subtilis)  (cytosol)
   Genes: ISOVA_RS07935

27. isohexadecanoyl-cardiolipin synthase (rxn10342_c0)
   2 Diisohexadecanoylphosphatidylglycerol ⇌ Glycerol + Isohexadecanoylcardiolipin (B. subtilis)  (cytosol)
   Genes: ISOVA_RS07935

28. isopentadecanoyl-cardiolipin synthase (rxn10340_c0)
   2 Diisopentadecanoylphosphatidylglycerol ⇌ Glycerol + Isopentadecanoylcardiolipin (B. subtilis)  (cytosol)
   Genes: ISOVA_RS07935

29. palmitoyl-cardiolipin synthase (rxn10334_c0)
   2 Phosphatidylglycerol dihexadecanoyl ⇌ Glycerol + Palmitoylcardiolipin (B. subtilis)  (cytosol)
   Genes: ISOVA_RS07935

30. isotetradecanoyl-cardiolipin synthase (rxn10339_c0)
   2 Diisotetradecanoylphosphatidylglycerol ⇌ Glycerol + Isotetradecanoylcardiolipin (B. subtilis)  (cytosol)
   Genes: ISOVA_RS07935

31. anteisopentadecanoyl-cardiolipin synthase (rxn10341_c0)
   2 Dianteisopentadecanoylphosphatidylglycerol ⇌ Glycerol + Anteisopentadecanoylcardiolipin (B. subtilis)  (cytosol)
   Genes: ISOVA_RS07935

32. GramNegativeBiomass auto biomass (bio1_biomass)
   35.5403 H2O + 40.1102 ATP + 0.00309647 NAD + 0.00309647 NADP + 0.00309647 CoA + 0.00309647 FAD + 0.00309647 Pyridoxal phosphate + 0.00309647 S-Adenosyl-L-methionine + 0.219088 L-Glutamate + 0.00309647 Heme + 0.00309647 Mn2+ + 0.50987 Glycine + 0.00309647 Zn2+ + 0.427934 L-Alanine + 0.135407 GTP + 0.285438 L-Lysine + 0.200831 L-Aspartate + 0.00309647 GSH + 0.00309647 Sulfate + 0.246697 L-Arginine + 0.0841036 CTP + 0.219088 L-Glutamine + 0.179456 L-Serine + 0.00309647 TPP + 0.00309647 Cu2+ + 0.127801 L-Methionine + 0.0908319 UTP + 0.00309647 Ca2+ + 0.0472019 L-Tryptophan + 0.154519 L-Phenylalanine + 0.120677 L-Tyrosine + 0.0761465 L-Cysteine + 0.00309647 Tetrahydrofolate + 0.00309647 Cl- + 0.375389 L-Leucine + 0.00836073 dATP + 0.00309647 Putrescine + 0.0792636 L-Histidine + 0.184355 L-Proline + 0.200831 L-Asparagine + 0.00309647 Co2+ + 0.352233 L-Valine + 0.211073 L-Threonine + 0.00309647 Calomide + 0.00309647 10-Formyltetrahydrofolate + 0.00309647 K+ + 0.00309647 Riboflavin + 0.0236727 dGTP + 0.00309647 Mg + 0.00309647 Spermidine + 0.241799 L-Isoleucine + 0.00309647 5-Methyltetrahydrofolate + 0.0236727 dCTP + 0.00836073 TTP + 0.00309647 Siroheme + 0.0250106 Bactoprenyl diphosphate + 0.00309647 Fe2+ + 0.00309647 fe3 + 0.00309647 ACP + 0.00309647 2-Demethylmenaquinone 8 + 0.0250106 core oligosaccharide lipid A + 0.00309647 Menaquinone 8 + 0.010648 phosphatidylethanolamine dioctadecanoyl + 0.010648 Phosphatidylglycerol dioctadecanoyl + 0.00309647 Ubiquinone-8 + 0.0250106 Peptidoglycan polymer (n subunits) + 0.010648 Diisoheptadecanoylphosphatidylethanolamine + 0.010648 Dianteisoheptadecanoylphosphatidylethanolamine + 0.010648 Diisoheptadecanoylphosphatidylglycerol + 0.010648 Dianteisoheptadecanoylphosphatidylglycerol + 0.010648 Stearoylcardiolipin (B. subtilis) + 0.010648 Isoheptadecanoylcardiolipin (B. subtilis) + 0.010648 Anteisoheptadecanoylcardiolipin (B. subtilis) + Protein biosynthesis + DNA replication + RNA transcription → 40 ADP + 39.9969 Phosphate + 0.484585 PPi + 40 H+ + 0.00309647 Dimethylbenzimidazole + 0.00309647 Cobinamide + Biomass + 0.00309647 apo-ACP + 0.0250106 Peptidoglycan polymer (n-1 subunits)  (cytosol)

33. Teichoic acid (glucose substituted) export (rxn10195_c0), EC 3.6.3.40
   Prenol-45n teichoic acid-glucose substituted + Peptidoglycan polymer (n-1 subunits) ⇌ H+ + Undecaprenylphosphate + glycerol teichoic acid (n=45), linked, glucose substituted  (cytosol)
   Genes: ISOVA_RS12125

34. Teichoic acid (unsubstituted) export (rxn10194_c0), EC 3.6.3.40
   Prenol-45n teichoic acid + Peptidoglycan polymer (n-1 subunits) ⇌ H+ + Undecaprenylphosphate + glycerol teichoic acid (n=45), linked, unsubstituted  (cytosol)
   Genes: ISOVA_RS12125

35. Teichoic acid (D-alanine substituted) export (rxn10196_c0), EC 3.6.3.40
   Prenol-45n teichoic acid-alanine substituted + Peptidoglycan polymer (n-1 subunits) ⇌ H+ + Undecaprenylphosphate + glycerol teichoic acid (n=45), linked, D-ala substituted  (cytosol)
   Genes: ISOVA_RS12125

36. Peptidoglycan subunit synthesis (rxn10199_c0)
   Undecaprenyl-diphospho-N-acetylmuramoyl--N-acetylglucosamine-L-ala-D-glu-meso-2-6-diaminopimeloyl-D-ala-D-ala + Peptidoglycan polymer (n-1 subunits) ⇌ Bactoprenyl diphosphate + Peptidoglycan polymer (n subunits)  (cytosol)
   Genes: ISOVA_RS15125 and ISOVA_RS13590

37. anteisoheptadecanoyl-CDPdiacylglycerol-serine O-phosphatidyltransferase (rxn10227_c0), EC 2.7.8.8
   L-Serine + CDP-1,2-dianteisoheptadecanoylglycerol → CMP + 2 H+ + Dianteisoheptadecanoylphosphatidylserine  (cytosol)

38. anteisoheptadecanoyl-phosphatidylserine decarboxylase (rxn10233_c0), EC 4.1.1.65
   2 H+ + Dianteisoheptadecanoylphosphatidylserine → CO2 + Dianteisoheptadecanoylphosphatidylethanolamine  (cytosol)

39. anteisoheptadecanoyl-glycerol-3-phosphate O-acyltransferase (rxn10206_c0), EC 2.3.1.15
   Glycerol-3-phosphate + fa12coa → CoA + 1-anteisoheptadecanoyl-sn-glycerol 3-phosphate  (cytosol)

40. 12-methyl-tetra-decanoyl-ACP:[acyl-carrier-protein] transferase (rxn05451_c0), EC 2.3.1.0
   CoA + 2 H+ + 12-methyl-tetra-decanoyl-ACP ⇌ fa4coa + ACP  (cytosol)
   Genes: ISOVA_RS09660

41. anteisopentadecanoyl-1-acylglycerol-3-phosphate O-acyltransferase (rxn10218_c0), EC 2.3.1.51
   fa4coa + 1-anteisopentadecanoyl-sn-glycerol 3-phosphate → CoA + H+ + 1,2-dianteisopentadecanoyl-sn-glycerol 3-phosphate  (cytosol)
   Genes: ISOVA_RS09150 and ISOVA_RS00360 and ISOVA_RS10595

42. anteisopentadecanoyl-phosphatidate cytidylyltransferase (rxn10224_c0), EC 2.7.7.41
   CTP + 1,2-dianteisopentadecanoyl-sn-glycerol 3-phosphate ⇌ PPi + H+ + CDP-1,2-dianteisopentadecanoylglycerol  (cytosol)
   Genes: ISOVA_RS06060

43. anteisopentadecanoyl-CDPdiacylglycerol:sn-glycerol-3-phosphate 3-phosphatidyltransferase (rxn10263_c0), EC 2.7.8.5
   Glycerol-3-phosphate + CDP-1,2-dianteisopentadecanoylglycerol ⇌ CMP + Dianteisopentadecanoylphosphatidylglycerophosphate  (cytosol)
   Genes: ISOVA_RS07980 and ISOVA_RS08365 and ISOVA_RS06240

44. 12-methyl-tridecanoyl-ACP:[acyl-carrier-protein] transferase (rxn05455_c0), EC 2.3.1.0
   CoA + 2 H+ + 12-methyl-tridecanoyl-ACP ⇌ fa1coa + ACP  (cytosol)
   Genes: ISOVA_RS09660

45. isotetradecanoyl-1-acylglycerol-3-phosphate O-acyltransferase (rxn10216_c0), EC 2.3.1.51
   fa1coa + 1-isotetradecanoyl-sn-glycerol 3-phosphate → CoA + H+ + 1,2-diisotetradecanoyl-sn-glycerol 3-phosphate  (cytosol)
   Genes: ISOVA_RS00360 and ISOVA_RS09150 and ISOVA_RS10595

46. isotetradecanoyl-phosphatidate cytidylyltransferase (rxn10222_c0), EC 2.7.7.41
   CTP + 1,2-diisotetradecanoyl-sn-glycerol 3-phosphate ⇌ PPi + H+ + CDP-1,2-diisotetradecanoylglycerol  (cytosol)
   Genes: ISOVA_RS06060

47. isotetradecanoyl-CDPdiacylglycerol:sn-glycerol-3-phosphate 3-phosphatidyltransferase (rxn10261_c0), EC 2.7.8.5
   Glycerol-3-phosphate + CDP-1,2-diisotetradecanoylglycerol ⇌ CMP + Diisotetradecanoylphosphatidylglycerophosphate  (cytosol)
   Genes: ISOVA_RS07980 and ISOVA_RS08365 and ISOVA_RS06240

48. 15-methyl-hexa-decanoyl-ACP:[acyl-carrier-protein] transferase (rxn05454_c0), EC 2.3.1.0
   CoA + 2 H+ + 15-methyl-hexa-decanoyl-ACP ⇌ fa11coa + ACP  (cytosol)
   Genes: ISOVA_RS09660

49. isoheptadecanoyl-1-acylglycerol-3-phosphate O-acyltransferase (rxn10214_c0), EC 2.3.1.51
   fa11coa + 1-isoheptadecanoyl-sn-glycerol 3-phosphate → CoA + H+ + 1,2-diisoheptadecanoyl-sn-glycerol 3-phosphate  (cytosol)
   Genes: ISOVA_RS09150 and ISOVA_RS00360 and ISOVA_RS10595

50. isoheptadecanoyl-phosphatidate cytidylyltransferase (rxn10220_c0), EC 2.7.7.41
   CTP + 1,2-diisoheptadecanoyl-sn-glycerol 3-phosphate ⇌ PPi + H+ + CDP-1,2-diisoheptadecanoylglycerol  (cytosol)
   Genes: ISOVA_RS06060

51. isoheptadecanoyl-CDPdiacylglycerol:sn-glycerol-3-phosphate 3-phosphatidyltransferase (rxn10259_c0), EC 2.7.8.5
   Glycerol-3-phosphate + CDP-1,2-diisoheptadecanoylglycerol ⇌ CMP + Diisoheptadecanoylphosphatidylglycerophosphate  (cytosol)
   Genes: ISOVA_RS07980 and ISOVA_RS08365 and ISOVA_RS06240

52. isoheptadecanoyl-Phosphatidylglycerophosphate phosphohydrolase (rxn10265_c0), EC 3.1.3.27
   H2O + Diisoheptadecanoylphosphatidylglycerophosphate → Phosphate + H+ + Diisoheptadecanoylphosphatidylglycerol  (cytosol)

53. isoheptadecanoyl-CDPdiacylglycerol-serine O-phosphatidyltransferase (rxn10226_c0), EC 2.7.8.8
   L-Serine + CDP-1,2-diisoheptadecanoylglycerol → CMP + 2 H+ + Diisoheptadecanoylphosphatidylserine  (cytosol)

54. isoheptadecanoyl-phosphatidylserine decarboxylase (rxn10232_c0), EC 4.1.1.65
   2 H+ + Diisoheptadecanoylphosphatidylserine → CO2 + Diisoheptadecanoylphosphatidylethanolamine  (cytosol)

55. isoheptadecanoyl-glycerol-3-phosphate O-acyltransferase (rxn10205_c0), EC 2.3.1.15
   Glycerol-3-phosphate + fa11coa → CoA + 1-isoheptadecanoyl-sn-glycerol 3-phosphate  (cytosol)

56. 3-methylbutanoyl-CoA:[acyl-carrier-protein] transferase (rxn05383_c0), EC 2.3.1.0
   Isovaleryl-CoA + ACP ⇌ CoA + H+ + isovaleryl-ACP  (cytosol)
   Genes: ISOVA_RS09660

57. 3-methylbutanoyl-ACP:malonyl-[acyl-carrier-protein] C-acyltransferase (decarboxylating) (rxn05384_c0), EC 2.3.1.0
   Malonyl-acyl-carrierprotein- + isovaleryl-ACP → CO2 + ACP + 5-methyl-3-oxo-hexanoyl-ACP  (cytosol)
   Genes: ISOVA_RS09665 and ISOVA_RS09675 and ISOVA_RS02530 and ISOVA_RS00430

58. 5-methyl-3-oxo-hexanoyl-ACP:NADP+ oxidoreductase (rxn05385_c0), EC 1.1.1.0
   NADPH + H+ + 5-methyl-3-oxo-hexanoyl-ACP ⇌ NADP + 5-methyl-3-hydroxy-hexanoyl-ACP  (cytosol)
   Genes: ISOVA_RS01665 and ISOVA_RS13940 and ISOVA_RS07095 and ISOVA_RS06960 and ISOVA_RS03530

59. 5-methyl-3-hydroxy-hexanoyl-ACP hydro-lyase (rxn05386_c0), EC 4.2.1.0
   5-methyl-3-hydroxy-hexanoyl-ACP → H2O + 5-methyl-trans-hex-2-enoyl-ACP  (cytosol)

60. 5-methyl-trans-hex-2-enoyl-ACP:NAD+ oxidoreductase (A-specific) (rxn05439_c0), EC 1.3.1.0
   NADH + H+ + 5-methyl-trans-hex-2-enoyl-ACP → NAD + 5-methyl-hexanoyl-ACP  (cytosol)
   Genes: ISOVA_RS06965

61. 5-methyl-hexanoyl-ACP:malonyl-[acyl-carrier-protein] C-acyltransferase (decarboxylating) (rxn05388_c0), EC 2.3.1.0
   Malonyl-acyl-carrierprotein- + 5-methyl-hexanoyl-ACP → CO2 + ACP + 7-methyl-3-oxo-octanoyl-ACP  (cytosol)
   Genes: ISOVA_RS09665 and ISOVA_RS09675 and ISOVA_RS02530 and ISOVA_RS00430

62. 7-methyl-3-oxo-octanoyl-ACP:NADP+ oxidoreductase (rxn05389_c0), EC 1.1.1.0
   NADPH + H+ + 7-methyl-3-oxo-octanoyl-ACP ⇌ NADP + 7-methyl-3-hydroxy-octanoyl-ACP  (cytosol)
   Genes: ISOVA_RS01665 and ISOVA_RS13940 and ISOVA_RS07095 and ISOVA_RS06960 and ISOVA_RS03530

63. 7-methyl-3-hydroxy-octanoyl-ACP hydro-lyase (rxn05390_c0), EC 4.2.1.0
   7-methyl-3-hydroxy-octanoyl-ACP → H2O + 7-methyl-trans-oct-2-enoyl-ACP  (cytosol)

64. 7-methyl-trans-oct-2-enoyl-ACP:NAD+ oxidoreductase (A-specific) (rxn05440_c0), EC 1.3.1.0
   NADH + H+ + 7-methyl-trans-oct-2-enoyl-ACP → NAD + 7-methyl-octanoyl-ACP  (cytosol)
   Genes: ISOVA_RS06965

65. 7-methyl-octanoyl-ACP:malonyl-[acyl-carrier-protein] C-acyltransferase (decarboxylating) (rxn05392_c0), EC 2.3.1.0
   Malonyl-acyl-carrierprotein- + 7-methyl-octanoyl-ACP → CO2 + ACP + 9-methyl-3-oxo-decanoyl-ACP  (cytosol)
   Genes: ISOVA_RS09665 and ISOVA_RS09675 and ISOVA_RS02530 and ISOVA_RS00430

66. 9-methyl-3-oxo-decanoyl-ACP:NADP+ oxidoreductase (rxn05393_c0), EC 1.1.1.0
   NADPH + H+ + 9-methyl-3-oxo-decanoyl-ACP ⇌ NADP + 9-methyl-3-hydroxy-decanoyl-ACP  (cytosol)
   Genes: ISOVA_RS01665 and ISOVA_RS13940 and ISOVA_RS07095 and ISOVA_RS06960 and ISOVA_RS03530

67. 9-methyl-3-hydroxy-decanoyl-ACP hydro-lyase (rxn05394_c0), EC 4.2.1.0
   9-methyl-3-hydroxy-decanoyl-ACP → H2O + 9-methyl-trans-dec-2-enoyl-ACP  (cytosol)

68. 9-methyl-trans-dec-2-enoyl-ACP:NAD+ oxidoreductase (A-specific) (rxn05441_c0), EC 1.3.1.0
   NADH + H+ + 9-methyl-trans-dec-2-enoyl-ACP → NAD + 9-methyl-decanoyl-ACP  (cytosol)
   Genes: ISOVA_RS06965

69. 9-methyl-decanoyl-ACP:malonyl-[acyl-carrier-protein] C-acyltransferase (decarboxylating) (rxn05396_c0), EC 2.3.1.0
   Malonyl-acyl-carrierprotein- + 9-methyl-decanoyl-ACP → CO2 + ACP + 11-methyl-3-oxo-dodecanoyl-ACP  (cytosol)
   Genes: ISOVA_RS09665 and ISOVA_RS09675 and ISOVA_RS02530 and ISOVA_RS00430

70. 11-methyl-3-oxo-dodecanoyl-ACP:NADP+ oxidoreductase (rxn05397_c0), EC 1.1.1.0
   NADPH + H+ + 11-methyl-3-oxo-dodecanoyl-ACP ⇌ NADP + 11-methyl-3-hydroxy-dodecanoyl-ACP  (cytosol)
   Genes: ISOVA_RS01665 and ISOVA_RS13940 and ISOVA_RS07095 and ISOVA_RS06960 and ISOVA_RS03530

71. 11-methyl-3-hydroxy-dodecanoyl-ACP hydro-lyase (rxn05398_c0), EC 4.2.1.0
   11-methyl-3-hydroxy-dodecanoyl-ACP → H2O + 11-methyl-trans-dodec-2-enoyl-ACP  (cytosol)

72. 11-methyl-trans-dodec-2-enoyl-ACP:NAD+ oxidoreductase (A-specific) (rxn05442_c0), EC 1.3.1.0
   NADH + H+ + 11-methyl-trans-dodec-2-enoyl-ACP → NAD + 11-methyl-dodecanoyl-ACP  (cytosol)
   Genes: ISOVA_RS06965

73. 11-methyl-dodecanoyl-ACP:malonyl-[acyl-carrier-protein] C-acyltransferase (decarboxylating) (rxn05400_c0), EC 2.3.1.0
   Malonyl-acyl-carrierprotein- + 11-methyl-dodecanoyl-ACP → CO2 + ACP + 13-methyl-3-oxo-tetra-decanoyl-ACP  (cytosol)
   Genes: ISOVA_RS09665 and ISOVA_RS09675 and ISOVA_RS02530 and ISOVA_RS00430

74. 13-methyl-3-oxo-tetra-decanoyl-ACP:NADP+ oxidoreductase (rxn05401_c0), EC 1.1.1.0
   NADPH + H+ + 13-methyl-3-oxo-tetra-decanoyl-ACP ⇌ NADP + 13-methyl-3-hydroxy-tetra-decanoyl-ACP  (cytosol)
   Genes: ISOVA_RS01665 and ISOVA_RS13940 and ISOVA_RS07095 and ISOVA_RS06960 and ISOVA_RS03530

75. 13-methyl-3-hydroxy-tetra-decanoyl-ACP hydro-lyase (rxn05402_c0), EC 4.2.1.0
   13-methyl-3-hydroxy-tetra-decanoyl-ACP → H2O + 13-methyl-trans-tetra-dec-2-enoyl-ACP  (cytosol)

76. 13-methyl-trans-tetra-dec-2-enoyl-ACP:NAD+ oxidoreductase (A-specific) (rxn05443_c0), EC 1.3.1.0
   NADH + H+ + 13-methyl-trans-tetra-dec-2-enoyl-ACP → NAD + 13-methyl-tetra-decanoyl-ACP  (cytosol)
   Genes: ISOVA_RS06965

77. 13-methyl-tetra-decanoyl-ACP:malonyl-[acyl-carrier-protein] C-acyltransferase (decarboxylating) (rxn05404_c0), EC 2.3.1.0
   Malonyl-acyl-carrierprotein- + 13-methyl-tetra-decanoyl-ACP → CO2 + ACP + 15-methyl-3-oxo-hexa-decanoyl-ACP  (cytosol)
   Genes: ISOVA_RS09665 and ISOVA_RS09675 and ISOVA_RS02530 and ISOVA_RS00430

78. 15-methyl-3-oxo-hexa-decanoyl-ACP:NADP+ oxidoreductase (rxn05405_c0), EC 1.1.1.0
   NADPH + H+ + 15-methyl-3-oxo-hexa-decanoyl-ACP ⇌ NADP + 15-methyl-3-hydroxy-hexa-decanoyl-ACP  (cytosol)
   Genes: ISOVA_RS01665 and ISOVA_RS13940 and ISOVA_RS07095 and ISOVA_RS06960 and ISOVA_RS03530

79. 15-methyl-3-hydroxy-hexa-decanoyl-ACP hydro-lyase (rxn05406_c0), EC 4.2.1.0
   15-methyl-3-hydroxy-hexa-decanoyl-ACP → H2O + 15-methyl-trans-hexa-dec-2-enoyl-ACP  (cytosol)

80. 15-methyl-trans-hexa-dec-2-enoyl-ACP:NAD+ oxidoreductase (A-specific) (rxn05444_c0), EC 1.3.1.0
   NADH + H+ + 15-methyl-trans-hexa-dec-2-enoyl-ACP → NAD + 15-methyl-hexa-decanoyl-ACP  (cytosol)
   Genes: ISOVA_RS06965

81. 4-methyl-3-oxo-pentanoyl-ACP:NADP+ oxidoreductase (rxn05410_c0), EC 1.1.1.0
   NADPH + H+ + 4-methyl-3-oxo-pentanoyl-ACP ⇌ NADP + 4-methyl-3-hydroxy-pentanoyl-ACP  (cytosol)
   Genes: ISOVA_RS01665 and ISOVA_RS13940 and ISOVA_RS07095 and ISOVA_RS06960 and ISOVA_RS03530

82. 4-methyl-3-oxo-hexanoyl-ACP:NADP+ oxidoreductase (rxn05360_c0), EC 1.1.1.0
   NADPH + H+ + 4-methyl-3-oxo-hexanoyl-ACP ⇌ NADP + 4-methyl-3-hydroxy-hexanoyl-ACP  (cytosol)
   Genes: ISOVA_RS01665 and ISOVA_RS13940 and ISOVA_RS07095 and ISOVA_RS06960 and ISOVA_RS03530

83. 4-methyl-3-hydroxy-hexanoyl-ACP hydro-lyase (rxn05361_c0), EC 4.2.1.0
   4-methyl-3-hydroxy-hexanoyl-ACP → H2O + 4-methyl-trans-hex-2-enoyl-ACP  (cytosol)

84. 4-methyl-trans-hex-2-enoyl-ACP:NAD+ oxidoreductase (A-specific) (rxn05433_c0), EC 1.3.1.0
   NADH + H+ + 4-methyl-trans-hex-2-enoyl-ACP → NAD + 4-methyl-hexanoyl-ACP  (cytosol)
   Genes: ISOVA_RS06965

85. 4-methyl-hexanoyl-ACP:malonyl-[acyl-carrier-protein] C-acyltransferase (decarboxylating) (rxn05363_c0), EC 2.3.1.0
   Malonyl-acyl-carrierprotein- + 4-methyl-hexanoyl-ACP → CO2 + ACP + 6-methyl-3-oxo-octanoyl-ACP  (cytosol)
   Genes: ISOVA_RS09665 and ISOVA_RS09675 and ISOVA_RS02530 and ISOVA_RS00430

86. 6-methyl-3-oxo-octanoyl-ACP:NADP+ oxidoreductase (rxn05364_c0), EC 1.1.1.0
   NADPH + H+ + 6-methyl-3-oxo-octanoyl-ACP ⇌ NADP + 6-methyl-3-hydroxy-octanoyl-ACP  (cytosol)
   Genes: ISOVA_RS01665 and ISOVA_RS13940 and ISOVA_RS07095 and ISOVA_RS06960 and ISOVA_RS03530

87. 6-methyl-3-hydroxy-octanoyl-ACP hydro-lyase (rxn05365_c0), EC 4.2.1.0
   6-methyl-3-hydroxy-octanoyl-ACP → H2O + 6-methyl-trans-oct-2-enoyl-ACP  (cytosol)

88. 6-methyl-trans-oct-2-enoyl-ACP:NAD+ oxidoreductase (A-specific) (rxn05434_c0), EC 1.3.1.0
   NADH + H+ + 6-methyl-trans-oct-2-enoyl-ACP → NAD + 6-methyl-octanoyl-ACP  (cytosol)
   Genes: ISOVA_RS06965

89. 6-methyl-octanoyl-ACP:malonyl-[acyl-carrier-protein] C-acyltransferase (decarboxylating) (rxn05367_c0), EC 2.3.1.0
   Malonyl-acyl-carrierprotein- + 6-methyl-octanoyl-ACP → CO2 + ACP + 8-methyl-3-oxo-decanoyl-ACP  (cytosol)
   Genes: ISOVA_RS00430 and ISOVA_RS09675 and ISOVA_RS09665 and ISOVA_RS02530

90. 8-methyl-3-oxo-decanoyl-ACP:NADP+ oxidoreductase (rxn05368_c0), EC 1.1.1.0
   NADPH + H+ + 8-methyl-3-oxo-decanoyl-ACP ⇌ NADP + 8-methyl-3-hydroxy-decanoyl-ACP  (cytosol)
   Genes: ISOVA_RS01665 and ISOVA_RS13940 and ISOVA_RS07095 and ISOVA_RS06960 and ISOVA_RS03530

91. 8-methyl-3-hydroxy-decanoyl-ACP hydro-lyase (rxn05369_c0), EC 4.2.1.0
   8-methyl-3-hydroxy-decanoyl-ACP → H2O + 8-methyl-trans-dec-2-enoyl-ACP  (cytosol)

92. 8-methyl-trans-dec-2-enoyl-ACP:NAD+ oxidoreductase (A-specific) (rxn05435_c0), EC 1.3.1.0
   NADH + H+ + 8-methyl-trans-dec-2-enoyl-ACP → NAD + 8-methyl-decanoyl-ACP  (cytosol)
   Genes: ISOVA_RS06965

93. 8-methyl-decanoyl-ACP:malonyl-[acyl-carrier-protein] C-acyltransferase (decarboxylating) (rxn05371_c0), EC 2.3.1.0
   Malonyl-acyl-carrierprotein- + 8-methyl-decanoyl-ACP → CO2 + ACP + 10-methyl-3-oxo-dodecanoyl-ACP  (cytosol)
   Genes: ISOVA_RS09665 and ISOVA_RS09675 and ISOVA_RS02530 and ISOVA_RS00430

94. 10-methyl-3-oxo-dodecanoyl-ACP:NADP+ oxidoreductase (rxn05372_c0), EC 1.1.1.0
   NADPH + H+ + 10-methyl-3-oxo-dodecanoyl-ACP ⇌ NADP + 10-methyl-3-hydroxy-dodecanoyl-ACP  (cytosol)
   Genes: ISOVA_RS01665 and ISOVA_RS13940 and ISOVA_RS07095 and ISOVA_RS06960 and ISOVA_RS03530

95. 10-methyl-3-hydroxy-dodecanoyl-ACP hydro-lyase (rxn05373_c0), EC 4.2.1.0
   10-methyl-3-hydroxy-dodecanoyl-ACP → H2O + 10-methyl-trans-dodec-2-enoyl-ACP  (cytosol)

96. 10-methyl-trans-dodec-2-enoyl-ACP:NAD+ oxidoreductase (A-specific) (rxn05436_c0), EC 1.3.1.0
   NADH + H+ + 10-methyl-trans-dodec-2-enoyl-ACP → NAD + 10-methyl-dodecanoyl-ACP  (cytosol)
   Genes: ISOVA_RS06965